A KEGG organism pathway
Organism: Azospirillum sp. TSA2s (Prokaryotes > Bacteria > Alphaproteobacteria > Azospirillum)
Genes are placed on KEGG's reference pathway by orthology. The organism may not use every step.
Only part of this genome's gene assignments is listed here.

## Reactions
  (2R,3R,5R)-2-(S-Pantetheinyl)-carbapenam-3-carboxylate => (2R,3R,5S,6R)-6-(Methyl)-2-(S-pantetheinyl)-carbapenam-3-carboxylate. (2R,3R,5R)-2-(S-Pantetheinyl)-carbapenam-3-carboxylate + 2 S-Adenosyl-L-methionine + Reduced acceptor <=> (2R,3R,5S,6R)-6-(Methyl)-2-(S-pantetheinyl)-carbapenam-3-carboxylate + S-Adenosyl-L-homocysteine + 5'-Deoxyadenosine + L-Methionine + Acceptor (R13357, EC 2.1.1.394). Catalysed by 2-(S-pantetheinyl)-carbapenam-3-carboxylate methyltransferase: E6C67_04265.
  (2R,3R,5S,6R)-6-(Methyl)-2-(S-pantetheinyl)-carbapenam-3-carboxylate => (2R,3R,5S,6R)-6-(Ethyl)-2-(S-pantetheinyl)-carbapenam-3-carboxylate. (2R,3R,5S,6R)-6-(Methyl)-2-(S-pantetheinyl)-carbapenam-3-carboxylate + 2 S-Adenosyl-L-methionine + Reduced acceptor <=> (2R,3R,5S,6R)-6-(Ethyl)-2-(S-pantetheinyl)-carbapenam-3-carboxylate + S-Adenosyl-L-homocysteine + 5'-Deoxyadenosine + L-Methionine + Acceptor (R13358, EC 2.1.1.394). Catalysed by 2-(S-pantetheinyl)-carbapenam-3-carboxylate methyltransferase: E6C67_04265.

Name of this pathway: Carbapenem biosynthesis - Azospirillum sp. TSA2s
KEGG pathway azp00332
Class: Metabolism > Biosynthesis of other secondary metabolites

Carbapenems are broad-spectrum beta-lactam antibiotics, which are often considered as the antibiotics of last resort. A naturally occurring carbapenem, thienamycin, was first discovered in Streptomyces cattleya. This diagram shows how a simple carbapenem, carbapenem-3-carboxylate, is synthesized from malonyl-CoA and pyrroline-5-carboxylate. For structurally complex carbapenems, such as thienamycin, olivanic acid, epi-thienamycin and carbapenems of the OA-6129 group, uncertainty remains about the mechanism and timing for the inversion of the C-5 carbapenam bridgehead, the desaturation of the C-2/C-3 bond and the attachment of the C-2 and C-6 side chains.
